akk_GCF_018847015.1 (Zhangjyfree/fast-mic-manuscript): Reactions with no subsystem (part 2 of 2)
Organism: an organism or community that the file does not name
299 reactions and 46 genes.

151. N-Acetyl-D-glucosamine transport via PEP:Pyr PTS
   Phosphoenolpyruvate [cytosol] + N-Acetyl-D-glucosamine [extracellular space] -> Pyruvate [cytosol] + N-Acetyl-D-glucosamine 6-phosphate [cytosol]

152. N-Acetyl-D-glucosamine 1-phosphate 1,6-phosphomutase, EC 5.4.2.3
   N-Acetyl-D-glucosamine 6-phosphate <-> N-Acetyl-D-glucosamine1-phosphate  (cytosol)

153. UTP:N-acetyl-alpha-D-glucosamine-1-phosphate uridylyltransferase, EC 2.7.7.23
   UTP + N-Acetyl-D-glucosamine1-phosphate <-> PPi + UDP-N-acetylglucosamine  (cytosol)

154. UDP-N-acetyl-D-glucosamine:undecaprenyl-diphospho-N-acetylmuramoyl-L-alanyl-gamma-D-glutamyl-meso-2,6-diaminopimeloyl-D-alanyl-D-alanine 4-beta-N-acetylglucosaminlytransferase, EC 2.4.1.227
   UDP-N-acetylglucosamine + Undecaprenyl-diphospho-N-acetylmuramoyl-L-alanyl-D-glutamyl-meso-2-6-diaminopimeloyl-D-alanyl-D-alanine <-> UDP + Undecaprenyl-diphospho-N-acetylmuramoyl--N-acetylglucosamine-L-ala-D-glu-meso-2-6-diaminopimeloyl-D-ala-D-ala  (cytosol)

155. Chorismate hydroxymutase, EC 5.4.4.2, 5.4.99.6
   Chorismate <-> Isochorismate  (cytosol)

156. Prephenate:NAD+ oxidoreductase(decarboxylating), EC 1.3.1.12
   NAD + Prephenate -> CO2 + NADH + p-hydroxyphenylpyruvate  (cytosol)

157. ATP:shikimate 3-phosphotransferase, EC 2.7.1.71
   ATP + Shikimate -> H+ + ADP + 3-phosphoshikimate  (cytosol)

158. Shikimate:NADP+ 3-oxidoreductase, EC 1.1.1.25
   NADP + Shikimate <-> H+ + NADPH + 3-Dehydroshikimate  (cytosol)

159. LL-2,6-Diaminoheptanedioate 2-epimerase, EC 5.1.1.7
   LL-2,6-Diaminopimelate <-> meso-2,6-Diaminopimelate  (cytosol)

160. 3-Dehydroquinate hydro-lyase, EC 4.2.1.10
   5-Dehydroquinate -> H2O + 3-Dehydroshikimate  (cytosol)

161. UDP-N-acetylmuramate:NADP+ oxidoreductase, EC 1.3.1.98
   H+ + NADH + UDP-N-acetylglucosamine enolpyruvate -> NAD + UDP-MurNAc  (cytosol)

162. Uroporphyrinogen-III carboxy-lyase, EC 4.1.1.37
   4 H+ + UroporphyrinogenIII -> 4 CO2 + CoproporphyrinogenIII  (cytosol)

163. coproporphyrinogen-III:S-adenosyl-L-methionine oxidoreductase(decarboxylating), EC 1.3.98.3
   2 S-Adenosyl-L-methionine + CoproporphyrinogenIII -> 2 CO2 + 2 L-Methionine + 2 5'-Deoxyadenosine + ProtoporphyrinogenIX  (cytosol)

164. L-methionine transport out via proton antiport
   L-Methionine [cytosol] + H+ [extracellular space] -> H+ [cytosol] + L-Methionine [extracellular space]
   Genes: NZ_CP072018_1_1299

165. L-methionine reversible transport via proton symport
   H+ [extracellular space] + L-Methionine [extracellular space] <-> H+ [cytosol] + L-Methionine [cytosol]
   Genes: NZ_CP072018_1_1299

166. protoporphyrinogen oxidase anaerobic
   3 Menaquinone 8 + ProtoporphyrinogenIX <-> 3 Menaquinol 8 + Protoporphyrin  (cytosol)

167. deoxyadenosine transport
   5'-Deoxyadenosine [cytosol] <-> 5'-Deoxyadenosine [extracellular space]

168. L-glutamate 5-semialdehyde dehydratase (spontaneous)
   L-Glutamate5-semialdehyde -> H2O + H+ + 1-Pyrroline-5-carboxylate  (cytosol)

169. L-Proline:NAD+ 5-oxidoreductase, EC 1.5.1.2
   2 H+ + NADH + 1-Pyrroline-5-carboxylate -> NAD + L-Proline  (cytosol)

170. proline oxidase, EC 1.5.1.2
   L-Proline + Ubiquinone-8 -> H+ + 1-Pyrroline-5-carboxylate + Ubiquinol-8  (cytosol)

171. (1R,6R)-6-hydroxy-2-succinylcyclohexa-2,4-diene-1-carboxylate hydrolyase (2-succinylbenzoate-forming), EC 4.2.1.113
   SHCHC -> H2O + Succinylbenzoate  (cytosol)

172. O-Succinylbenzoate:CoA ligase (AMP-forming), EC 6.2.1.26
   ATP + CoA + Succinylbenzoate -> PPi + H+ + AMP + Succinylbenzoyl-CoA  (cytosol)

173. 10-Formyltetrahydrofolate:5'-phosphoribosylglycinamide formyltransferase, EC 2.1.2.2
   10-Formyltetrahydrofolate + GAR <-> H+ + Tetrahydrofolate + N-Formyl-GAR  (cytosol)

174. 5'-Phosphoribosylformylglycinamide:L-glutamine amido-ligase (ADP-forming), EC 6.3.5.3
   H2O + ATP + L-Glutamine + N-Formyl-GAR -> Phosphate + H+ + ADP + L-Glutamate + 5'-Phosphoribosylformylglycinamidine  (cytosol)

175. CMP-3-deoxy-D-manno-oct-2-ulosonate:lipid IVA 3-deoxy-D-manno-oct-2-ulosonate transferase, EC 2.4.99.12
   CMP-KDO + Lipid IV(A) -> H+ + CMP + KDO-lipid IV(A)  (cytosol)

176. CMP-3-deoxy-D-manno-oct-2-ulosonate:(KDO)-lipid IVA 3-deoxy-D-manno-oct-2-ulosonate transferase, EC 2.4.99.13
   CMP-KDO + KDO-lipid IV(A) -> H+ + CMP + kdo2-lipid iva  (cytosol)

177. Endotoxin Synthesis (lauroyl transferase), EC 2.3.1.-, 2.3.1.241
   Dodecanoyl-ACP + kdo2-lipid iva -> ACP + Lauroyl-KDO2-lipid IV(A)  (cytosol)

178. Endotoxin Synthesis (myristoyl transferase), EC 2.3.1.-
   Myristoyl-ACP + Lauroyl-KDO2-lipid IV(A) -> ACP + kdo2-lipid a  (cytosol)

179. heptosyltransferase I (LPS core synthesis), EC 2.4.-.-
   ADP-L-glycero-D-manno-heptose + kdo2-lipid a -> ADP + heptosyl-kdo2-lipidA  (cytosol)

180. heptosyltransferase II (LPS core synthesis), EC 2.4.99.24
   ADP-L-glycero-D-manno-heptose + heptosyl-kdo2-lipidA <-> ADP + heptosyl-heptosyl-kdo2-lipidA  (cytosol)

181. LPS heptose kinase I (LPS core synthesis)
   ATP + heptosyl-heptosyl-kdo2-lipidA -> H+ + ADP + phospho-heptosyl-heptosyl-kdo2-lipidA  (cytosol)

182. heptosyltransferase III (LPS core synthesis)
   ADP-L-glycero-D-manno-heptose + phospho-heptosyl-heptosyl-kdo2-lipidA <-> ADP + heptosyl-phospho-heptosyl-heptosyl-kdo2-lipidA  (cytosol)

183. LPS heptose kinase II (LPS core synthesis)
   ATP + heptosyl-phospho-heptosyl-heptosyl-kdo2-lipidA -> H+ + ADP + phospho-heptosyl-phospho-heptosyl-heptosyl-kdo2-lipidA  (cytosol)

184. 3-deoxy-D-manno-octulosonic acid transferase III (LPS core biosynthesis)
   CMP-KDO + phospho-heptosyl-phospho-heptosyl-heptosyl-kdo2-lipidA -> H+ + CMP + kdo-phospho-heptosyl-phospho-heptosyl-heptosyl-kdo2-lipidA  (cytosol)

185. rhamnosyltransferase I (LPS core biosynthesis)
   4 H+ + kdo-phospho-heptosyl-phospho-heptosyl-heptosyl-kdo2-lipidA + dTDP-rhamnose -> dTDP + inner core oligosaccharide lipid A  (cytosol)

186. ATP:dTDP phosphotransferase, EC 2.7.4.6
   ATP + dTDP <-> ADP + TTP  (cytosol)

187. ATP:D-glycero-beta-D-manno-heptose 7-phosphate 1-phosphotransferase, EC 2.7.1.167
   ATP + D-Glycero-D-manno-heptose7-phosphate -> H+ + ADP + D-Glycero-D-manno-heptose1-7-bisphosphate  (cytosol)

188. D-glycero-beta-D-manno-heptose 1,7-bisphosphate 7-phosphohydrolase, EC 3.1.3.82
   H2O + D-Glycero-D-manno-heptose1-7-bisphosphate -> Phosphate + D-Glycero-D-manno-heptose1-phosphate  (cytosol)

189. ATP:D-glycero-beta-D-manno-heptose 1-phosphate adenylyltransferase, EC 2.7.7.70
   ATP + D-Glycero-D-manno-heptose1-phosphate <-> PPi + ADP-D-glycero-D-manno-heptose  (cytosol)

190. 5-methyltetrahydrofolate:NAD+ oxidoreductase, EC 1.5.1.20
   H+ + NADH + 5-10-Methylenetetrahydrofolate -> NAD + 5-Methyltetrahydrofolate  (cytosol)

191. thiamine transport via ABC system, EC 7.6.2.p
   H2O [cytosol] + ATP [cytosol] + Thiamin [extracellular space] -> Phosphate [cytosol] + H+ [cytosol] + ADP [cytosol] + Thiamin [cytosol]

192. ATP:thiamine diphosphotransferase, EC 2.7.6.2
   ATP + Thiamin -> H+ + TPP + AMP  (cytosol)

193. Riboflavin permease
   Riboflavin [extracellular space] <-> Riboflavin [cytosol]

194. ATP:riboflavin 5'-phosphotransferase, EC 2.7.1.26
   ATP + Riboflavin -> H+ + ADP + FMN  (cytosol)

195. ATP:FMN adenylyltransferase, EC 2.7.7.2
   ATP + FMN <-> PPi + FAD  (cytosol)

196. 2'-Deoxyguanosine 5'-triphosphate:oxydized-thioredoxin 2'-oxidoreductase, EC 1.17.4.2
   GTP + trdrd -> H2O + dGTP + trdox  (cytosol)

197. 2'-Deoxyuridine 5'-diphosphate:oxidized-thioredoxin 2'-oxidoreductase, EC 1.17.4.1
   UDP + trdrd -> H2O + dUDP + trdox  (cytosol)

198. (3R)-3-hydroxymyristoyl-[acyl-carrier protein]:UDP-3-O-[(3R)-3-hydroxymyristoyl]-alpha-D-glucosamine N-acetyltransferase, EC 2.3.1.191
   UDP-3-O-(beta-hydroxymyristoyl)-D-glucosamine + HMA -> H+ + UDP-2,3-bis(3-hydroxytetradecanoyl)glucosamine + ACP  (cytosol)

199. UDP-2,3-bis[(3R)-3-hydroxymyristoyl]-alpha-D-glucosamine 2,3-bis[(3R)-3-hydroxymyristoyl]-beta-D-glucosaminyl 1-phosphate phosphohydrolase, EC 3.6.1.54
   H2O + UDP-2,3-bis(3-hydroxytetradecanoyl)glucosamine -> 2 H+ + UMP + Lipid X  (cytosol)

200. Uridine 5'-monophosphate phosphohydrolase, EC 3.1.3.5
   H2O + UMP -> Phosphate + Uridine  (cytosol)

201. Chloride/proton antiport
   H+ [cytosol] + 2 Cl- [extracellular space] <-> H+ [extracellular space] + 2 Cl- [cytosol]

202. dihydroorotic acid (menaquinone-8), EC 1.3.98.1
   S-Dihydroorotate + Menaquinone 8 -> Orotate + Menaquinol 8  (cytosol)

203. (2E,6E)-farnesyl-diphosphate:isopentenyl-diphosphate farnesyltranstransferase (adding 5 isopentenyl units), EC 2.5.1.90
   5 Isopentenyldiphosphate + Farnesyldiphosphate -> 5 PPi + 5 H+ + Farnesylfarnesylgeraniol  (cytosol)

204. 1,4-dihydroxy-2-naphthoate octaprenyltransferase, EC 2.5.1.74
   1-4-Dihydroxy-2-naphthoate + Farnesylfarnesylgeraniol -> PPi + CO2 + 2-Demethylmenaquinol 8  (cytosol)

205. S-adenosylmethione:2-demthylmenaquinole methyltransferase (menaquinone 8), EC 2.1.1.163
   S-Adenosyl-L-methionine + 2-Demethylmenaquinol 8 -> H+ + S-Adenosyl-homocysteine + Menaquinol 8  (cytosol)

206. phosphoribosylaminoimidazole carboxylase (ATP-dependent)
   H2O + CO2 + ATP + AIR -> Phosphate + 2 H+ + ADP + 5'-Phosphoribosyl-4-carboxy-5-aminoimidazole  (cytosol)

207. Fatty acid biosynthesis (n-C12:0)
   14 H+ + 10 NADPH + Acetoacetyl-ACP + 4 Malonyl-acyl-carrierprotein- -> 5 H2O + 4 CO2 + 10 NADP + Dodecanoyl-ACP + 4 ACP  (cytosol)

208. isoheptadecanoyl-glycerol-3-phosphate O-acyltransferase, EC 2.3.1.15
   Glycerol-3-phosphate + fa11coa -> CoA + 1-isoheptadecanoyl-sn-glycerol 3-phosphate  (cytosol)

209. isoheptadecanoyl-1-acylglycerol-3-phosphate O-acyltransferase, EC 2.3.1.51
   fa11coa + 1-isoheptadecanoyl-sn-glycerol 3-phosphate -> H+ + CoA + 1,2-diisoheptadecanoyl-sn-glycerol 3-phosphate  (cytosol)

210. isoheptadecanoyl-phosphatidate cytidylyltransferase, EC 2.7.7.41
   CTP + 1,2-diisoheptadecanoyl-sn-glycerol 3-phosphate <-> PPi + H+ + CDP-1,2-diisoheptadecanoylglycerol  (cytosol)

211. isoheptadecanoyl-CDPdiacylglycerol:sn-glycerol-3-phosphate 3-phosphatidyltransferase, EC 2.7.8.5
   Glycerol-3-phosphate + CDP-1,2-diisoheptadecanoylglycerol <-> CMP + Diisoheptadecanoylphosphatidylglycerophosphate  (cytosol)

212. isoheptadecanoyl-Phosphatidylglycerophosphate phosphohydrolase, EC 3.1.3.27
   H2O + Diisoheptadecanoylphosphatidylglycerophosphate -> Phosphate + H+ + Diisoheptadecanoylphosphatidylglycerol  (cytosol)

213. isoheptadecanoyl-cardiolipin synthase
   2 Diisoheptadecanoylphosphatidylglycerol <-> Glycerol + Isoheptadecanoylcardiolipin (B. subtilis)  (cytosol)

214. stearoyl-cardiolipin synthase
   2 Phosphatidylglycerol dioctadecanoyl <-> Glycerol + Stearoylcardiolipin (B. subtilis)  (cytosol)

215. anteisoheptadecanoyl-cardiolipin synthase
   2 Dianteisoheptadecanoylphosphatidylglycerol <-> Glycerol + Anteisoheptadecanoylcardiolipin (B. subtilis)  (cytosol)

216. glycerol:NAD+ 2-oxidoreductase, EC 1.1.1.6
   NAD + Glycerol <-> H+ + NADH + Glycerone  (cytosol)

217. anteisoheptadecanoyl-glycerol-3-phosphate O-acyltransferase, EC 2.3.1.15
   Glycerol-3-phosphate + fa12coa -> CoA + 1-anteisoheptadecanoyl-sn-glycerol 3-phosphate  (cytosol)

218. anteisoheptadecanoyl-1-acylglycerol-3-phosphate O-acyltransferase, EC 2.3.1.51
   fa12coa + 1-anteisoheptadecanoyl-sn-glycerol 3-phosphate -> H+ + CoA + 1,2-dianteisoheptadecanoyl-sn-glycerol 3-phosphate  (cytosol)

219. anteisoheptadecanoyl-phosphatidate cytidylyltransferase, EC 2.7.7.41
   CTP + 1,2-dianteisoheptadecanoyl-sn-glycerol 3-phosphate <-> PPi + H+ + CDP-1,2-dianteisoheptadecanoylglycerol  (cytosol)

220. anteisoheptadecanoyl-CDPdiacylglycerol:sn-glycerol-3-phosphate 3-phosphatidyltransferase, EC 2.7.8.5
   Glycerol-3-phosphate + CDP-1,2-dianteisoheptadecanoylglycerol <-> CMP + Dianteisoheptadecanoylphosphatidylglycerophosphate  (cytosol)

221. anteisoheptadecanoyl-Phosphatidylglycerophosphate phosphohydrolase, EC 3.1.3.27
   H2O + Dianteisoheptadecanoylphosphatidylglycerophosphate -> Phosphate + H+ + Dianteisoheptadecanoylphosphatidylglycerol  (cytosol)

222. Fatty acid biosynthesis (n-C18:0)
   23 H+ + 16 NADPH + Acetoacetyl-ACP + 7 Malonyl-acyl-carrierprotein- -> 8 H2O + 7 CO2 + 16 NADP + 7 ACP + Octadecanoyl-ACP  (cytosol)

223. 1-octadecanoyl-sn-glycerol 3-phosphate O-acyltransferase (n-C18:0), EC 2.3.1.51
   H+ + Octadecanoyl-ACP + 1-octadecanoyl-sn-glycerol 3-phosphate -> ACP + 1,2-dioctadecanoyl-sn-glycerol 3-phosphate  (cytosol)

224. CDP-diacylglycerol synthetase (n-C18:0), EC 2.7.7.41
   CTP + 1,2-dioctadecanoyl-sn-glycerol 3-phosphate -> PPi + H+ + CDP-1,2-dioctadecanoylglycerol  (cytosol)

225. Phosphatidylglycerol synthase (n-C18:0), EC 2.7.8.5
   Glycerol-3-phosphate + CDP-1,2-dioctadecanoylglycerol -> CMP + Phosphatidylglycerophosphate dioctadecanoyl  (cytosol)

226. phosphatidylglycerol phosphate phosphatase (n-C18:0), EC 3.1.3.27
   H2O + Phosphatidylglycerophosphate dioctadecanoyl -> Phosphate + H+ + Phosphatidylglycerol dioctadecanoyl  (cytosol)

227. glycerol-3-phosphate acyltransferase (C18:0), EC 2.3.1.15
   Glycerol-3-phosphate + Octadecanoyl-ACP -> ACP + 1-octadecanoyl-sn-glycerol 3-phosphate  (cytosol)

228. acetyl-CoA carboxylase carboxyl transferase subunit alpha
   H2O + CO2 + ATP + Acetyl-CoA -> Phosphate + 2 H+ + ADP + Malonyl-CoA  (cytosol)

229. b-ketoacyl synthetase (Iso-C17:0)
   17 H+ + 12 NADPH + 6 Malonyl-CoA + Isovaleryl-CoA -> 5 H2O + 6 CO2 + 7 CoA + 12 NADP + fa11  (cytosol)

230. b-ketoacyl synthetase (Anteiso-C17:0)
   17 H+ + 12 NADPH + 6 Malonyl-CoA + 2-Methylbutyryl-CoA -> 5 H2O + 6 CO2 + 7 CoA + 12 NADP + fa12  (cytosol)

231. sirohydrochlorin dehydrogenase
   NADP + Precorrin 2 <-> 2 H+ + NADPH + Sirohydrochlorin  (cytosol)

232. Ribose-5-phosphate:ammonia ligase (ADP-forming), EC 6.3.4.7
   NH3 + ATP + alpha-D-Ribose 5-phosphate -> Phosphate + H+ + ADP + 5-Phosphoribosylamine  (cytosol)

233. dTDP-6-deoxy-L-mannose:NADP+ 4-oxidoreductase (3,5-epimerizing), EC 1.1.1.-
   NADP + dTDP-rhamnose <-> H+ + NADPH + dTDP-4-oxo-6-deoxy-D-glucose  (cytosol)

234. ATP:D-glucose 6-phosphotransferase, EC 2.7.1.1, 2.7.1.2
   D-Glucose + ATP -> H+ + ADP + D-glucose-6-phosphate  (cytosol)

235. myo-Inositol Synthesis, EC 3.1.3.25
   H2O + D-glucose-6-phosphate -> Phosphate + L-Inositol  (cytosol)

236. Myo-inositol transporter 1
   H+ [extracellular space] + L-Inositol [extracellular space] <-> H+ [cytosol] + L-Inositol [cytosol]

237. ITP:D-glucose 6-phosphotransferase, EC 2.7.1.1, 2.7.1.2
   D-Glucose + ITP -> H+ + IDP + D-glucose-6-phosphate  (cytosol)

238. D-Glyceraldehyde:NAD+ oxidoreductase, EC 1.2.1.3
   H2O + NAD + D-Glyceraldehyde -> 2 H+ + NADH + Glycerate  (cytosol)

239. 2-oxo-5-Guanidinopentanoate carboxy-lyase, EC 4.1.1.75
   H+ + 2-Oxo-5-guanidinopentanoate -> CO2 + 4-Guanidinobutanal  (cytosol)

240. 4-Guanidinobutanal:NAD+ 1-oxidoreductase, EC 1.2.1.54
   H2O + NAD + 4-Guanidinobutanal <-> 2 H+ + NADH + 4-Guanidinobutanoate  (cytosol)

241. ubiquinol oxidase (H+-transporting), EC 7.1.1.3
   5 H+ [cytosol] + O2 [cytosol] + 2 Ubiquinol-8 [cytosol] -> 2 H2O [cytosol] + 5 H+ [extracellular space] + 2 Ubiquinone-8 [cytosol]

242. CoA transporter
   CoA [extracellular space] <-> CoA [cytosol]

243. maltose transport in via proton symport
   H+ [extracellular space] + Maltose [extracellular space] <-> H+ [cytosol] + Maltose [cytosol]

244. Pyruvaldehyde:NAD+ oxidoreductase, EC 1.2.1.22
   H2O + NAD + 2-Oxopropanal -> 2 H+ + Pyruvate + NADH  (cytosol)

245. rxn04782, EC 4.2.1.155
   H+ + 3-Oxopropanoate -> CO2 + Acetaldehyde  (cytosol)

246. acetaldehyde transport via diffusion (extracellular to periplasm)
   Acetaldehyde [cytosol] <-> Acetaldehyde [extracellular space]

247. Acetaldehyde:NADP+ oxidoreductase, EC 1.2.1.5
   H2O + NADP + Acetaldehyde -> 2 H+ + NADPH + Acetate  (cytosol)

248. D-sorbitol transport in via proton symport
   H+ [extracellular space] + Sorbitol [extracellular space] <-> H+ [cytosol] + Sorbitol [cytosol]

249. Xylitol transport via proton symport
   H+ [extracellular space] + Xylitol [extracellular space] <-> H+ [cytosol] + Xylitol [cytosol]

250. Xylitol:NAD+ 2-oxidoreductase (D-xylulose-forming), EC 1.1.1.9
   NAD + Xylitol <-> H+ + NADH + D-Lyxulose  (cytosol)

251. ATP:D-xylulose 5-phosphotransferase, EC 2.7.1.17
   ATP + D-Lyxulose -> H+ + ADP + D-Xylulose5-phosphate  (cytosol)

252. nonpolar-amino-acid-transporting ATPase, EC 3.6.3.22
   H2O [cytosol] + ATP [cytosol] + L-Proline [extracellular space] -> Phosphate [cytosol] + H+ [cytosol] + ADP [cytosol] + L-Proline [cytosol]

253. L-tryptophan transport in via proton symport, EC 2.A.3.1.-
   H+ [extracellular space] + L-Tryptophan [extracellular space] <-> H+ [cytosol] + L-Tryptophan [cytosol]

254. D-lactate transport via proton symport (periplasm)
   H+ [extracellular space] + D-Lactate [extracellular space] <-> H+ [cytosol] + D-Lactate [cytosol]

255. Glycerol transport via proton symport
   H+ [extracellular space] + Glycerol [extracellular space] -> H+ [cytosol] + Glycerol [cytosol]

256. D-xylose transport in via proton symport
   H+ [extracellular space] + Xylose [extracellular space] <-> H+ [cytosol] + Xylose [cytosol]

257. 4-Aminobutyraldehyde:NAD+ oxidoreductase, EC 1.2.1.3
   H2O + NADP + 4-Aminobutanal -> 2 H+ + NADPH + GABA  (cytosol)

258. ATP phosphohydrolase (disaccharide-importing), EC 7.5.2.1
   H2O [cytosol] + ATP [cytosol] + Amylotriose [extracellular space] -> Phosphate [cytosol] + H+ [cytosol] + ADP [cytosol] + Amylotriose [cytosol]

259. maltotetraose transport via ABC system (periplasm), EC 3.6.3.18, 7.5.2.1
   H2O [cytosol] + ATP [cytosol] + Maltotetraose [extracellular space] -> Phosphate [cytosol] + H+ [cytosol] + ADP [cytosol] + Maltotetraose [cytosol]

260. NAD transport, nuclear through pores
   NAD [extracellular space] <-> NAD [cytosol]

261. D-ribose transport out via ABC system, EC 3.A.1.2.-
   H2O [cytosol] + ATP [cytosol] + D-Ribose [cytosol] -> Phosphate [cytosol] + H+ [cytosol] + ADP [cytosol] + D-Ribose [extracellular space]

262. L-lactate reversible transport via proton symport
   H+ [extracellular space] + L-Lactate [extracellular space] <-> H+ [cytosol] + L-Lactate [cytosol]

263. TYRt6, EC 2.A.3.1.-
   H+ [extracellular space] + L-Tyrosine [extracellular space] <-> H+ [cytosol] + L-Tyrosine [cytosol]

264. Cytidine-5'-monophosphate phosphohydrolase, EC 3.1.3.5
   H2O + CMP -> Phosphate + Cytidine  (cytosol)

265. Transport of cytidine, extracellular
   H+ [extracellular space] + Cytidine [extracellular space] <-> H+ [cytosol] + Cytidine [cytosol]

266. potassium irreversible transport via proton symporter, EC 2.A.37.-.-
   H+ [cytosol] + K+ [extracellular space] <-> H+ [extracellular space] + K+ [cytosol]

267. Agmatine transport via proton antiport
   Agmatine [cytosol] + 2 H+ [extracellular space] -> 2 H+ [cytosol] + Agmatine [extracellular space]

268. zinc transport via ABC system, EC 3.A.1.15.-, 7.2.2.s
   H2O [cytosol] + ATP [cytosol] + Zn2+ [extracellular space] -> Phosphate [cytosol] + H+ [cytosol] + ADP [cytosol] + Zn2+ [cytosol]
   Genes: NZ_CP072018_1_1264 or NZ_CP072018_1_605 or NZ_CP072018_1_640 or NZ_CP072018_1_909

269. Zn2+-exporting ATPase, EC 3.6.3.5, 7.2.2.j
   H2O [cytosol] + ATP [cytosol] + Zn2+ [cytosol] -> Phosphate [cytosol] + H+ [cytosol] + ADP [cytosol] + Zn2+ [extracellular space]
   Genes: NZ_CP072018_1_1264 or NZ_CP072018_1_605 or NZ_CP072018_1_640 or NZ_CP072018_1_909

270. zinc (Zn+2) transport out via proton antiport (periplasm)
   Zn2+ [cytosol] + 2 H+ [extracellular space] <-> 2 H+ [cytosol] + Zn2+ [extracellular space]
   Genes: NZ_CP072018_1_1226 or NZ_CP072018_1_2340 or NZ_CP072018_1_2391

271. ATP phosphohydrolase (polar-amino-acid-importing), EC 3.6.3.21, 7.4.2.1
   H2O [cytosol] + ATP [cytosol] + L-Glutamine [extracellular space] -> Phosphate [cytosol] + H+ [cytosol] + ADP [cytosol] + L-Glutamine [cytosol]
   Genes: NZ_CP072018_1_324 or NZ_CP072018_1_325

272. Na+ Glutamine symporter
   L-Glutamine [extracellular space] + Na+ [extracellular space] <-> L-Glutamine [cytosol] + Na+ [cytosol]
   Genes: NZ_CP072018_1_1948

273. L-glutamine reversible transport via proton symport
   L-Glutamine [extracellular space] + H+ [extracellular space] <-> H+ [cytosol] + L-Glutamine [cytosol]
   Genes: NZ_CP072018_1_1948

274. L-glutamine transport in via proton antiport (vacuolar)
   L-Glutamine [cytosol] + H+ [extracellular space] -> H+ [cytosol] + L-Glutamine [extracellular space]
   Genes: NZ_CP072018_1_1948

275. Pyridoxal 5-phosphate synthase, EC 4.3.3.6
   L-Glutamine + Glyceraldehyde3-phosphate + D-Ribulose5-phosphate -> 3 H2O + Phosphate + H+ + L-Glutamate + Pyridoxal phosphate  (cytosol)

276. Cobalt-ABC transport
   H2O [cytosol] + ATP [cytosol] + Co2+ [extracellular space] -> Phosphate [cytosol] + H+ [cytosol] + ADP [cytosol] + Co2+ [cytosol]
   Genes: NZ_CP072018_1_1264 or NZ_CP072018_1_1775 or NZ_CP072018_1_1776 or NZ_CP072018_1_640 or NZ_CP072018_1_909

277. Cobalt (Co+2) ABC transporter (periplasm)
   H2O [cytosol] + ATP [cytosol] + Co2+ [cytosol] -> Phosphate [cytosol] + H+ [cytosol] + ADP [cytosol] + Co2+ [extracellular space]
   Genes: NZ_CP072018_1_1264 or NZ_CP072018_1_1775 or NZ_CP072018_1_1776 or NZ_CP072018_1_640 or NZ_CP072018_1_909

278. cobalt (Co+2) transport out via proton antiport (periplasm)
   Co2+ [cytosol] + 2 H+ [extracellular space] <-> 2 H+ [cytosol] + Co2+ [extracellular space]
   Genes: NZ_CP072018_1_1226 or NZ_CP072018_1_2340 or NZ_CP072018_1_930

279. nickel transport via ABC system, EC 3.6.3.24, 7.2.2.i
   H2O [cytosol] + ATP [cytosol] + Ni2+ [extracellular space] -> Phosphate [cytosol] + H+ [cytosol] + ADP [cytosol] + Ni2+ [cytosol]
   Genes: NZ_CP072018_1_1264 or NZ_CP072018_1_1712 or NZ_CP072018_1_1775 or NZ_CP072018_1_1776 or NZ_CP072018_1_909

280. Nickle (Ni+2) ABC transporter (periplasm)
   H2O [cytosol] + ATP [cytosol] + Ni2+ [cytosol] -> Phosphate [cytosol] + H+ [cytosol] + ADP [cytosol] + Ni2+ [extracellular space]
   Genes: NZ_CP072018_1_1264 or NZ_CP072018_1_1712 or NZ_CP072018_1_1775 or NZ_CP072018_1_1776 or NZ_CP072018_1_909

281. nickle (Ni+2) transport out via proton antiport (periplasm)
   Ni2+ [cytosol] + 2 H+ [extracellular space] <-> 2 H+ [cytosol] + Ni2+ [extracellular space]
   Genes: NZ_CP072018_1_1226 or NZ_CP072018_1_2340

282. ATP phosphohydrolase (polar-amino-acid-importing), EC 3.6.3.21
   H2O [cytosol] + ATP [cytosol] + L-Cysteine [extracellular space] -> Phosphate [cytosol] + H+ [cytosol] + ADP [cytosol] + L-Cysteine [cytosol]
   Genes: NZ_CP072018_1_325

283. L-cysteine export via ABC system (cytoplasm to periplasm)
   H2O [cytosol] + ATP [cytosol] + L-Cysteine [cytosol] -> Phosphate [cytosol] + H+ [cytosol] + ADP [cytosol] + L-Cysteine [extracellular space]
   Genes: NZ_CP072018_1_325

284. L-cysteine reversible transport via proton symport
   H+ [extracellular space] + L-Cysteine [extracellular space] <-> H+ [cytosol] + L-Cysteine [cytosol]
   Genes: NZ_CP072018_1_1707 or NZ_CP072018_1_1962 or NZ_CP072018_1_2340 or NZ_CP072018_1_2391

285. phosphopantothenate-cysteine ligase
   CTP + L-Cysteine + 4-phosphopantothenate -> Phosphate + H+ + CDP + (R)-4'-Phosphopantothenoyl-L-cysteine  (cytosol)

286. N-[(R)-4'-Phosphopantothenoyl]-L-cysteine carboxy-lyase, EC 4.1.1.36
   H+ + (R)-4'-Phosphopantothenoyl-L-cysteine -> CO2 + Phosphopantetheine  (cytosol)

287. L-arabinose transport via proton symport
   H+ [extracellular space] + L-Arabinose [extracellular space] <-> H+ [cytosol] + L-Arabinose [cytosol]
   Genes: NZ_CP072018_1_1038

288. L-arabinose transport via proton antiport (periplasm)
   L-Arabinose [cytosol] + H+ [extracellular space] -> H+ [cytosol] + L-Arabinose [extracellular space]
   Genes: NZ_CP072018_1_1038

289. L-asparagine transport in via proton symport
   H+ [extracellular space] + L-Asparagine [extracellular space] <-> H+ [cytosol] + L-Asparagine [cytosol]
   Genes: NZ_CP072018_1_1948

290. L-asparagine transport in via proton antiport (vacuolar)
   L-Asparagine [cytosol] + H+ [extracellular space] -> H+ [cytosol] + L-Asparagine [extracellular space]
   Genes: NZ_CP072018_1_1948

291. L-asparagine transport via ABC system (periplasm), EC 3.6.3.21
   H2O [cytosol] + ATP [cytosol] + L-Asparagine [extracellular space] -> Phosphate [cytosol] + H+ [cytosol] + ADP [cytosol] + L-Asparagine [cytosol]
   Genes: NZ_CP072018_1_325

292. calcium efflux  via ABC system, EC 3.6.3.-, 3.6.3.8, 7.2.2.h
   H2O [cytosol] + ATP [cytosol] + Ca2+ [cytosol] -> Phosphate [cytosol] + H+ [cytosol] + ADP [cytosol] + Ca2+ [extracellular space]
   Genes: NZ_CP072018_1_1264 or NZ_CP072018_1_1712

293. calcium transport via ABC system, EC 3.6.3.-
   H2O [cytosol] + ATP [cytosol] + Ca2+ [extracellular space] -> Phosphate [cytosol] + H+ [cytosol] + ADP [cytosol] + Ca2+ [cytosol]
   Genes: NZ_CP072018_1_1264 or NZ_CP072018_1_1712

294. Cadmium-translocating P-type ATPase, EC 3.6.3.3, 3.6.3.46, 3.A.3.-.-
   H2O [cytosol] + ATP [cytosol] + Cd2+ [cytosol] -> Phosphate [cytosol] + H+ [cytosol] + ADP [cytosol] + Cd2+ [extracellular space]
   Genes: NZ_CP072018_1_1264 or NZ_CP072018_1_1712 or NZ_CP072018_1_640 or NZ_CP072018_1_909

295. cadmium (Cd+2) transport out via proton antiport (periplasm)
   H+ [extracellular space] + Cd2+ [cytosol] <-> H+ [cytosol] + Cd2+ [extracellular space]
   Genes: NZ_CP072018_1_1226 or NZ_CP072018_1_2340 or NZ_CP072018_1_2391

296. cadmium transport in via ABC system
   H2O [cytosol] + ATP [cytosol] + Cd2+ [extracellular space] -> Phosphate [cytosol] + H+ [cytosol] + ADP [cytosol] + Cd2+ [cytosol]
   Genes: NZ_CP072018_1_1264 or NZ_CP072018_1_1712 or NZ_CP072018_1_640 or NZ_CP072018_1_909

297. Copper-transporting ATPase, EC 3.6.3.-, 3.6.3.4, 3.A.3.-.-
   H2O [cytosol] + ATP [cytosol] + Cu2+ [cytosol] -> Phosphate [cytosol] + H+ [cytosol] + ADP [cytosol] + Cu2+ [extracellular space]
   Genes: NZ_CP072018_1_1264 or NZ_CP072018_1_640 or NZ_CP072018_1_909

298. copper transport out via proton antiport
   H+ [extracellular space] + Cu2+ [cytosol] <-> H+ [cytosol] + Cu2+ [extracellular space]
   Genes: NZ_CP072018_1_1226 or NZ_CP072018_1_2340 or NZ_CP072018_1_2391

299. Copper transport via ABC system
   H2O [cytosol] + ATP [cytosol] + Cu2+ [extracellular space] -> Phosphate [cytosol] + H+ [cytosol] + ADP [cytosol] + Cu2+ [cytosol]
   Genes: NZ_CP072018_1_1264 or NZ_CP072018_1_640 or NZ_CP072018_1_909